One subsystem of SRR9220797.asm1 (Gibbons-Lab/2021_microbiome_course_data), a genome-scale metabolic model of an organism or community that the file does not name: 3 reactions and 1 gene.
The model file names no subsystems; reactions are grouped by the subsystem or pathway that their identifiers have in BiGG, VMH, KEGG or MetaCyc, so a group may be only a fragment of its pathway.

- 4-Methyl-2-oxopentanoate + CoA + NAD+ <=> CO2 + Isovaleryl-CoA + NADH in the cytosol. 2-oxoisovalerate dehydrogenase (acylating; 4-methyl-2-oxopentaoate) (EC 1.2.1.25), encoded by k141_19_57. Rhea 25177, 25178; KEGG R01651; MetaNetX MNXR102172.
- 3-Methyl-2-oxobutanoate + CoA + NAD+ => CO2 + Isobutyryl-CoA + NADH in the cytosol. 2-oxoisovalerate dehydrogenase (acylating; 3-methyl-2-oxobutanoate) (EC 1.2.1.25), encoded by k141_19_57. Rhea 13997, 13998; KEGG R01210; MetaNetX MNXR102173.
- (S)-3-Methyl-2-oxopentanoate + CoA + NAD+ => 2-Methylbutanoyl-CoA + CO2 + NADH in the cytosol. 2-oxoisovalerate dehydrogenase (acylating; 3-methyl-2-oxopentanoate) (EC 1.2.1.25), encoded by k141_19_57. Rhea 30907, 30908; MetaNetX MNXR102174.

Subsystem: Valine, leucine and isoleucine degradation